KBase model GCF_001457475.1: Ascorbate and aldarate metabolism
Organism: Achromobacter xylosoxidans
5 reactions and 4 genes.
The model file names no subsystems; reactions are grouped by the subsystem or pathway that their identifiers have in BiGG, VMH, KEGG or MetaCyc, so a group may be only a fragment of its pathway.

reaction | equation | compartment | EC | gene rule | PMID
galactarate hydro-lyase (5-dehydro-4-deoxy-D-glucarate-forming) | D-Mucic acid => H2O + 5-Dehydro-4-deoxy-D-glucarate | cytosol | 4.2.1.42 | AT699_RS14625 | -
5-Dehydro-4-deoxy-D-glucarate hydro-lyase (decarboxylating) | H+ + 5-Dehydro-4-deoxy-D-glucarate => H2O + CO2 + 2,5-Dioxopentanoate | cytosol | 4.2.1.41 | AT699_RS14630 | -
5-Dehydro-4-deoxy-D-glucarate tartronate-semialdehyde-lyase | 5-Dehydro-4-deoxy-D-glucarate <=> Pyruvate + Tartronate semialdehyde | cytosol | 4.1.2.20 | AT699_RS19470 | -
rxn02346 | Pyruvate + Tartronate semialdehyde <=> 2-Dehydro-3-deoxy-D-glucarate | cytosol | 4.1.2.20 | AT699_RS19470 | -
2-Dehydro-3-deoxy-L-arabinonate hydro-lyase | 2-Dehydro-3-deoxy-L-pentonate => H2O + 2,5-Dioxopentanoate | cytosol | 4.2.1.141, 4.2.1.43 | AT699_RS22735 | -